Pyruvate metabolism in Rhizobium etli (strain CFN 42 / ATCC 51251)
Subsystem of Path2Models BMID000000141631, a genome-scale metabolic model of Rhizobium etli (strain CFN 42 / ATCC 51251). It holds 46 reactions and 95 genes.
The model assigns no subsystems; reactions are grouped by the KEGG pathway of their KEGG reaction, so a group may be only a fragment of its pathway. Arrows are two-way because the pipeline did not curate directions.

reaction | equation | compartment | EC | gene rule | PMID
MNXR341_i: Acetyl-CoA:acetyl-CoA C-acetyltransferase | CoA + acetoacetyl-CoA(4-) <-> 2 acetyl-CoA(4-) | intracellular | 2.3.1.16, 2.3.1.9 | RHE_CH00558 or RHE_CH04018 or RHE_PC00068 or RHE_PF00014 | -
MNXR15075_i: acetyl-CoA:enzyme N6-(dihydrolipoyl)lysine S-acetyltransferase | dihydrolipoylprotein + acetyl-CoA(4-) <-> CoA + [Dihydrolipoyllysine-residue acetyltransferase] S-acetyldihydrolipoyllysine | intracellular | 2.3.1.12 | RHE_CH01935 or RHE_CH01933 or RHE_CH01934 or RHE_CH01938 or RHE_CH03882 or RHE_PC00073 | -
MNXR59470_i: R03270 | H(+) + [Dihydrolipoyllysine-residue acetyltransferase] S-acetyldihydrolipoyllysine + Thiamine diphosphate <-> 2-Hydroxyethyl-ThPP + Enzyme N6-(lipoyl)lysine | intracellular | 1.2.4.1 | RHE_CH01933 or RHE_CH01934 or RHE_CH01935 or RHE_CH01938 or RHE_CH03882 or RHE_PC00073 | -
MNXR59103_i: pyruvate:thiamin diphosphate acetaldehydetransferase (decarboxylating) | H(+) + H(+) + pyruvate + Thiamine diphosphate <-> CO(2) + 2-Hydroxyethyl-ThPP | intracellular | 1.2.4.1, 2.2.1.6, 4.1.1.1 | RHE_CH01933 or RHE_CH01934 or RHE_CH02789 or RHE_CH02790 or RHE_CH02878 or RHE_PF00274 or RHE_CH01935 or RHE_CH01938 or RHE_CH03882 or RHE_PC00073 or MetaCyc_GJJ0_1944_MONOMER or MetaCyc_GJJ0_1945_MONOMER | -
MNXR4383_i: ATP:oxaloacetate carboxy-lyase (transphosphorylating;phosphoenolpyruvate-forming) | CO(2) + ADP + phosphoenolpyruvate <-> ATP + oxaloacetate | intracellular | 4.1.1.49 | RHE_CH00037 or MetaCyc_GJJ0_37_MONOMER | -
MNXR3464_i: (S)-malate:NAD+ oxidoreductase | H(+) + NADH(2-) + oxaloacetate <-> NAD(+) + (S)-malate | intracellular | 1.1.1.299, 1.1.1.37, 1.1.1.38 | RHE_CH03891 or MetaCyc_GJJ0_4510_MONOMER or MetaCyc_GJJ0_4572_MONOMER or MetaCyc_GJJ0_3909_MONOMER | -
MNXR2338_i: (S)-malate hydro-lyase (fumarate-forming) | H2O + fumarate(2-) <-> (S)-malate | intracellular | 4.2.1.2 | RHE_CH02383 or RHE_CH02385 or MetaCyc_GJJ0_2394_MONOMER or MetaCyc_GJJ0_2396_MONOMER | -
MNXR3471_i: (S)-Malate:NADP+ oxidoreductase(oxaloacetate-decarboxylating) | CO(2) + pyruvate + NADPH <-> NADP(+) + (S)-malate | intracellular | 1.1.1.38, 1.1.1.39, 1.1.1.40, 4.1.1.3 | RHE_CH00389 or RHE_CH02355 or MetaCyc_GJJ0_391_MONOMER | -
MNXR3388_i: acetyl-CoA:glyoxylate C-acetyltransferase (thioester-hydrolysing, carboxymethyl-forming) | H2O + acetyl-CoA(4-) + glyoxylate <-> H(+) + CoA + (S)-malate | intracellular | 2.3.3.9, 4.1.3.2 | RHE_CH00052 or MetaCyc_GJJ0_52_MONOMER | -
MNXR3470_i: (S)-malate:NAD+ oxidoreductase (decarboxylating) | NAD(+) + (S)-malate <-> NADH(2-) + CO(2) + pyruvate | intracellular | 1.1.1.38, 1.1.1.39, 1.1.1.40, 4.1.1.3 | RHE_CH00389 or RHE_CH02355 or MetaCyc_GJJ0_2366_MONOMER or MetaCyc_GJJ0_391_MONOMER | -
MNXR56605_i: pyruvate:ferredoxin 2-oxidoreductase (CoA-acetylating) | H(+) + CO(2) + reduced ferredoxin + acetyl-CoA(4-) <-> CoA + oxidized ferredoxin + pyruvate | intracellular | 1.2.7.-, 1.2.7.1 | RHE_CH01933 or RHE_CH01934 or RHE_CH01935 or RHE_CH01938 or RHE_CH03882 or RHE_PC00073 | -
MNXR4545_i: ATP:pyruvate 2-O-phosphotransferase | pyruvate + ATP <-> H(+) + ADP + phosphoenolpyruvate | intracellular | 2.7.1.40 | RHE_CH03542 or RHE_CH01472 or MetaCyc_GJJ0_3557_MONOMER | -
MNXR4389_i: ATP:pyruvate,phosphate phosphotransferase | pyruvate + ATP + phosphate <-> H(+) + diphosphate(3-) + AMP + phosphoenolpyruvate | intracellular | 2.7.9.1 | RHE_CH01003 or MetaCyc_GJJ0_1012_MONOMER | -
MNXR15015_i: NTP:pyruvate O2-phosphotransferase | pyruvate + ribonucleoside triphosphate <-> ribonucleoside diphosphate + phosphoenolpyruvate | intracellular | 2.7.1.40 | RHE_CH03542 | -
MNXR4381_i: phosphate:oxaloacetate carboxy-lyase (adding phosphate;phosphoenolpyruvate-forming) | H(+) + oxaloacetate + phosphate <-> CO(2) + H2O + phosphoenolpyruvate | intracellular | 4.1.1.31 | RHE_CH00037 | -
MNXR55831_i: GTP:oxaloacetate carboxy-lyase (adding GTP;phosphoenolpyruvate-forming) | H(+) + oxaloacetate + GTP <-> CO(2) + GDP(2-) + phosphoenolpyruvate | intracellular | 4.1.1.32 | RHE_CH00037 | -
MNXR57656_i: ITP:oxaloacetate carboxy-lyase (adding ITP; phosphoenolpyruvate-forming) | H(+) + CO(2) + phosphoenolpyruvate + IDP <-> ITP(3-) + oxaloacetate | intracellular | 4.1.1.32, 4.1.1.49 | RHE_CH00037 | -
MNXR4112_i: Pyruvate:carbon-dioxide ligase (ADP-forming) | pyruvate + ATP + bicarbonate <-> H(+) + oxaloacetate + ADP + phosphate | intracellular | 6.4.1.1 | RHE_CH04002 or MetaCyc_GJJ0_4020_MONOMER | -
MNXR6946_i: (S)-Lactate:oxaloacetate oxidoreductase | pyruvate + (S)-malate <-> (S)-lactate + oxaloacetate | intracellular | 1.1.99.7 | RHE_CH00425 or RHE_CH01847 or RHE_CH03131 | -
MNXR3190_i: (S)-Lactate:ferricytochrome-c 2-oxidoreductase | 2 H(+) + pyruvate + 2 ferrocytochrome c <-> (S)-lactate + 2 ferricytochrome c | intracellular | 1.1.2.3 | RHE_CH00425 or RHE_CH01847 or RHE_CH03131 | -
MNXR1397_i: (R)-Lactate:ferricytochrome-c 2-oxidoreductase | 2 H(+) + pyruvate + 2 ferrocytochrome c <-> 2 ferricytochrome c + (R)-lactate | intracellular | 1.1.2.4 | RHE_CH02804 | -
MNXR2772_i: (R)-S-Lactoylglutathione hydrolase | H(+) + (R)-lactate + glutathione <-> (R)-S-lactoylglutathionate(1-) + H2O | intracellular | 3.1.2.6 | RHE_CH01013 or RHE_CH03013 or RHE_CH03812 or MetaCyc_GJJ0_3830_MONOMER | -
MNXR3231_i: (R)-S-Lactoylglutathione methylglyoxal-lyase (isomerizing) | methylglyoxal + glutathione <-> (R)-S-lactoylglutathionate(1-) | intracellular | 4.4.1.5 | RHE_CH00481 or RHE_CH01884 or MetaCyc_GJJ0_364_MONOMER or MetaCyc_GJJ0_800_MONOMER or MetaCyc_GJJ0_1275_MONOMER or MetaCyc_GJJ0_1631_MONOMER or MetaCyc_GJJ0_2634_MONOMER or MetaCyc_GJJ0_4017_MONOMER or MetaCyc_GJJ0_484_MONOMER or MetaCyc_GJJ0_1895_MONOMER | -
MNXR3205_i: (R)-Lactaldehyde:NAD+ 2-oxidoreductase | H2O + NAD(+) + (R)-lactaldehyde <-> 2 H(+) + NADH(2-) + (R)-lactate | intracellular | 1.2.1.21, 1.2.1.23 | - | -
MNXR3212_i: (R)-Lactate:NAD+ oxidoreductase | H(+) + NADH(2-) + pyruvate <-> (R)-lactate + NAD(+) | intracellular | 1.1.1.28 | - | -
MNXR657_i: Acetaldehyde:NAD+ oxidoreductase | H2O + acetaldehyde + NAD(+) <-> 2 H(+) + NADH(2-) + acetate | intracellular | 1.17.1.4, 1.2.1.18, 1.2.1.19, 1.2.1.21, 1.2.1.22, 1.2.1.24, 1.2.1.28, 1.2.1.3, 1.2.1.31, 1.2.1.32, 1.2.1.36, 1.2.1.39, 1.2.1.41, 1.2.1.46, 1.2.1.47, 1.2.1.48, 1.2.1.5, 1.2.1.69, 1.2.1.8, 1.5.1.12 | RHE_CH03161 or RHE_CH03723 or RHE_CH04055 or RHE_PC00026 or RHE_PF00196 or RHE_PF00338 or RHE_PF00359 or MetaCyc_GJJ0_5609_MONOMER or MetaCyc_GJJ0_4678_MONOMER or MetaCyc_GJJ0_2158_MONOMER or MetaCyc_GJJ0_2898_MONOMER | -
MNXR390_i: ATP:acetate phosphotransferase | acetyl phosphate(2-) + ADP <-> acetate + ATP | intracellular | 2.7.2.1, 2.7.2.15 | RHE_CH03441 or MetaCyc_GJJ0_3456_MONOMER | -
MNXR56306_i: ATP:acetate adenylyltransferase | H(+) + acetate + ATP <-> diphosphate(3-) + acetyl AMP | intracellular | 6.2.1.1 | RHE_CH03773 or RHE_CH04112 or RHE_PC00128 | -
MNXR56276_i: acetyl adenylate:CoA acetyltransferase | H(+) + AMP + acetyl-CoA(4-) <-> CoA + acetyl AMP | intracellular | 6.2.1.1 | RHE_CH03773 or RHE_CH04112 or RHE_PC00128 | -
MNXR8294_i: diphosphate:acetate phosphotransferase | acetyl phosphate(2-) + phosphate <-> diphosphate(3-) + acetate | intracellular | 2.7.2.12 | RHE_CH03441 | -
MNXR658_i: Acetaldehyde:NADP+ oxidoreductase | H2O + NADP(+) + acetaldehyde <-> 2 H(+) + acetate + NADPH | intracellular | 1.2.1.3, 1.2.1.4, 1.2.1.5 | RHE_CH03161 or RHE_CH03723 or RHE_CH04055 or RHE_PC00026 or RHE_PF00196 or RHE_PF00338 or RHE_PF00359 | -
MNXR461_i: Acetyl phosphate phosphohydrolase | H2O + acetyl phosphate(2-) <-> H(+) + acetate + phosphate | intracellular | 3.6.1.7 | RHE_CH02378 | -
MNXR9724_i: Acetate:CoA ligase (ADP-forming) | CoA + acetate + ATP <-> acetyl-CoA(4-) + ADP + phosphate | intracellular | 6.2.1.13 | RHE_CH03773 or RHE_CH04112 or RHE_PC00128 | -
MNXR3135_i: acetyl-CoA:3-methyl-2-oxobutanoate C-acetyltransferase (thioester-hydrolysing, carboxymethyl-forming) | H2O + acetyl-CoA(4-) + 3-methyl-2-oxobutanoate <-> H(+) + CoA + (2S)-2-isopropylmalate(2-) | intracellular | 2.3.3.13, 4.1.3.12 | RHE_CH01419 or RHE_CH03067 or MetaCyc_GJJ0_1428_MONOMER or MetaCyc_GJJ0_3081_MONOMER | -
MNXR358_i: Acetyl-CoA:carbon-dioxide ligase (ADP-forming) | H(+) + malonyl-CoA(5-) + ADP + phosphate <-> acetyl-CoA(4-) + ATP + bicarbonate | intracellular | 6.4.1.2 | RHE_CH00023 or RHE_CH01869 or RHE_CH01870 or RHE_CH03828 or RHE_PC00191 or RHE_PC00192 | -
MNXR4175_i: Acetyl-CoA:formate C-acetyltransferase | CoA + pyruvate <-> acetyl-CoA(4-) + formate | intracellular | 1.97.1.4, 2.3.1.54 | RHE_CH01933 or RHE_CH01934 or RHE_CH01935 or RHE_CH01938 or RHE_CH03882 or RHE_PC00073 | -
MNXR353_i: acetaldehyde:NAD+ oxidoreductase (CoA-acetylating) | H(+) + NADH(2-) + acetyl-CoA(4-) <-> CoA + acetaldehyde + NAD(+) | intracellular | 1.2.1.10 | MetaCyc_GJJ0_5609_MONOMER or MetaCyc_GJJ0_4678_MONOMER or MetaCyc_GJJ0_2158_MONOMER or MetaCyc_GJJ0_2898_MONOMER | -
MNXR60456_i: enzyme N6-(dihydrolipoyl)lysine:NAD+ oxidoreductase | H(+) + NADH(2-) + Enzyme N6-(lipoyl)lysine <-> dihydrolipoylprotein + NAD(+) | intracellular | 1.8.1.4 | RHE_CH01938 or RHE_CH03882 or RHE_PC00073 or RHE_CH03887 or RHE_CH03888 or RHE_PC00070 or RHE_PC00071 or RHE_PC00072 or RHE_CH01933 or RHE_CH01934 or RHE_CH01935 | -
MNXR646_i: (R)-Lactaldehyde:NAD+ oxidoreductase | H(+) + NADH(2-) + methylglyoxal <-> NAD(+) + (R)-lactaldehyde | intracellular | 1.1.1.21, 1.1.1.78, 1.1.1.79 | RHE_CH00179 or RHE_PF00336 | -
MNXR3215_i: (S)-Lactate:NAD+ oxidoreductase | H(+) + NADH(2-) + pyruvate <-> (S)-lactate + NAD(+) | intracellular | 1.1.1.27 | RHE_CH00425 or RHE_CH01847 or RHE_CH03131 or MetaCyc_GJJ0_3909_MONOMER | -
MNXR3204_i: (S)-lactaldehyde:NAD+ oxidoreductase | H2O + (S)-lactaldehyde + NAD(+) <-> 2 H(+) + NADH(2-) + (S)-lactate | intracellular | 1.2.1.-, 1.2.1.21, 1.2.1.22 | - | -
MNXR4502_i: acetyl-CoA:phosphate acetyltransferase | CoA + acetyl phosphate(2-) <-> acetyl-CoA(4-) + phosphate | intracellular | 2.3.1.8 | MetaCyc_GJJ0_391_MONOMER | -
MNXR3932_i: oxaloacetate carboxy-lyase (pyruvate-forming) | H(+) + oxaloacetate <-> CO(2) + pyruvate | intracellular | 1.1.1.38, 1.1.1.40, 4.1.1.-, 4.1.1.3 | RHE_CH04002 | -
MNXR4414_i: ATP:pyruvate,water phosphotransferase | H2O + pyruvate + ATP <-> 2 H(+) + AMP + phosphoenolpyruvate + phosphate | intracellular | 2.7.9.2 | RHE_CH03542 | -
MNXR3468_i: (S)-malate:NADP+ oxidoreductase | H(+) + oxaloacetate + NADPH <-> NADP(+) + (S)-malate | intracellular | 1.1.1.299, 1.1.1.82 | RHE_CH03891 | -
MNXR35686_i: Succinate:ubiquinone oxidoreductase | succinate(2-) + Ubiquinone <-> Ubiquinol + fumarate(2-) | intracellular | 1.3.5.1 | RHE_CH03894 or RHE_CH03895 or RHE_CH03896 or RHE_CH03897 | -